1512.0 (lanl/friendlyNets): Glycerophospholipid metabolism
Organism: [Clostridium] symbiosum
6 reactions and 7 genes.
The model file names no subsystems; reactions are grouped by the subsystem or pathway that their identifiers have in BiGG, VMH, KEGG or MetaCyc, so a group may be only a fragment of its pathway.

1. sn-Glycero-3-phosphocholine glycerophosphohydrolase (rxn00758_c0), EC 3.1.4.2, 3.1.4.46
   Glycerophosphocholine + H2O => Choline + H+ + Glycerol-3-phosphate  (cytosol)
   Genes: BDF25867.1 or BDF24710.1 or BDF22867.1

2. sn-Glycerol-3-phosphate:NADP+ 2-oxidoreductase (rxn00612_c0), EC 1.1.1.94
   NADP + Glycerol-3-phosphate <=> NADPH + H+ + Glycerone-phosphate  (cytosol)
   Genes: BDF24257.1

3. sn-Glycerol-3-phosphate:NAD+ 2-oxidoreductase (rxn00611_c0), EC 1.1.1.8, 1.1.1.94
   NAD + Glycerol-3-phosphate <=> NADH + H+ + Glycerone-phosphate  (cytosol)
   Genes: BDF24257.1

4. CTP:sn-glycerol-3-phosphate cytidylyltransferase (rxn00621_c0), EC 2.7.7.39
   CTP + Glycerol-3-phosphate => PPi + CDPglycerol  (cytosol)

5. sn-Glycero-3-phosphoethanolamine glycerophosphohydrolase (rxn01073_c0), EC 3.1.4.2, 3.1.4.46
   H2O + Glycerophosphoethanolamine => H+ + Glycerol-3-phosphate + Aminoethanol  (cytosol)
   Genes: BDF25867.1 or BDF24710.1 or BDF22867.1

6. ethanolamine ammonia-lyase (acetaldehyde-forming) (rxn00539_c0), EC 4.3.1.7
   Aminoethanol => Acetaldehyde + NH3  (cytosol)
   Genes: BDF22552.1 or BDF22554.1 or BDF22553.1